One subsystem of ccme_p (ZOROLOLO/Chroococcidiopsis_GEM), a genome-scale metabolic model of an organism or community that the file does not name: 8 reactions and 2 genes.

1. sn-Glycerol-3-phosphate:NAD+ 2-oxidoreductase, EC 1.1.1.8
   H+ + NADH + Glycerone-phosphate => NAD + Glycerol-3-phosphate  (cytosol)
   Genes: NZ_CP083761_1_4725

2. sn-Glycerol-3-phosphate:NADP+ 2-oxidoreductase, EC 1.1.1.94
   H+ + NADPH + Glycerone-phosphate => NADP + Glycerol-3-phosphate  (cytosol)
   Genes: NZ_CP083761_1_4725

3. ATP:alpha-D-glucose-1-phosphate adenylyltransferase, EC 2.7.7.27
   ATP + Glucose-1-phosphate <=> PPi + ADPglucose  (cytosol)
   Genes: NZ_CP083761_1_4195

4. alpha-D-Glucose 1-phosphate 1,6-phosphomutase, EC 5.4.2.2
   Glucose-1-phosphate <=> D-glucose-6-phosphate  (cytosol)

5. D-Ribose 1,5-phosphomutase, EC 5.4.2.2
   Ribose 1-phosphate <=> ribose-5-phosphate  (cytosol)

6. alpha-D-Hexose 1-phosphate 1,6-phosphomutase, EC 5.4.2.2
   alpha-D-Hexose 1-phosphate <=> alpha-D-Hexose 6-phosphate  (cytosol)

7. alpha-D-glucose 1,6-phosphomutase, EC 5.4.2.2
   Glucose-1-phosphate <=> beta-D-Glucose 6-phosphate  (cytosol)

8. D-Ribose 1,5-phosphomutase, EC 5.4.2.2
   Ribose 1-phosphate <=> alpha-D-Ribose 5-phosphate  (cytosol)

Subsystem: glucosylglycerol biosynthesis